Glutathione metabolism in Prevotella sp. UBA641 (metagenomic species pangenome msp_1263c)
Subsystem of Gut microbiome atlas model msp_1263c, a genome-scale metabolic model of Prevotella sp. UBA641 (metagenomic species pangenome msp_1263c). It holds 7 reactions.
The model file names no subsystems; reactions are grouped by the subsystem or pathway that their identifiers have in BiGG, VMH, KEGG or MetaCyc, so a group may be only a fragment of its pathway.

1. 5-Oxoproline amidohydrolase (ATP-hydrolysing), EC 3.5.2.9
   2 H2O + ATP + 5-Oxoproline → ADP + Phosphate + L-Glutamate + H+  (cytosol)

2. glutathione hydralase (periplasmic), EC 2.3.2.2, 3.4.11.4
   H2O + GSH ⇌ L-Glutamate + Cys-Gly  (cytosol)

3. membrane alanyl aminopeptidase, EC 3.4.11.2, 3.4.11.1, 3.4.11.23, 3.4.13.3
   H2O + Cys-Gly ⇌ Glycine + L-Cysteine  (cytosol)

4. Isocitrate:NADP+ oxidoreductase (decarboxylating), EC 1.1.1.42
   NADP + Isocitrate → NADPH + CO2 + 2-Oxoglutarate  (cytosol)

5. Glutathione:hydrogen-peroxide oxidoreductase, EC 1.11.1.9
   H2O2 + 2 GSH → 2 H2O + Oxidized glutathione  (cytosol)

6. 2'-deoxyribonucleoside-diphosphate:tryparedoxin-disulfide, EC 1.17.4.1
   H2O + 2'-Deoxyribonucleoside diphosphate + Tryparedoxin disulfide → 2 H+ + Ribonucleoside diphosphate + Tryparedoxin  (cytosol)

7. 2'-deoxyribonucleoside-diphosphate:trypanothione-disulfide, EC 1.17.4.1
   TSH + Ribonucleoside diphosphate → H2O + TSST + 2'-Deoxyribonucleoside diphosphate  (cytosol)